AGORA2 Shigella flexneri VA 6: Biotin metabolism
Organism: Shigella flexneri VA 6
17 reactions and 9 genes.

1. 8-amino-7-oxononanoate synthase, EC 2.3.1.47
   L-alanine + proton + Pimeloyl-CoA <=> 8-Amino-7-oxononanoate + Carbon dioxide + Coenzyme A  (cytosol)
   MetaNetX MNXR733

2. adenosylmethionine-8-amino-7-oxononanoate transaminase, EC 2.6.1.62
   8-Amino-7-oxononanoate + S-Adenosyl-L-methionine <=> S-Adenosyl-4-methylthio-2-oxobutanoate + 7,8-Diaminononanoate  (cytosol)
   Genes: 766145.3.1202.peg
   MetaNetX MNXR700

3. dethiobiotin synthase, EC 6.3.3.3
   ATP + Carbon dioxide + 7,8-Diaminononanoate => ADP + Dethiobiotin + 3 proton + hydrogenphosphate  (cytosol)
   Genes: 766145.3.1206.peg or 766145.3.1977.peg
   MetaNetX MNXR1455

4. Biotin synthase, EC 2.8.1.6
   S-Adenosyl-L-methionine + Dethiobiotin + Sulfur => Biotin + 5-Deoxyadenosine + proton + L-methionine  (cytosol)
   Genes: 766145.3.1203.peg
   MetaNetX MNXR81823

5. Biotin sulfoxide reductase, EC 1.-.-.-
   d-biotin d-sulfoxide + proton + Nicotinamide adenine dinucleotide - reduced => Biotin + Water + Nicotinamide adenine dinucleotide  (cytosol)
   Genes: SFVA6_RS00785
   MetaNetX MNXR26767

6. Biotin sulfoxide reductase, EC 1.-.-.-
   d-biotin d-sulfoxide + proton + Nicotinamide adenine dinucleotide phosphate - reduced => Biotin + Water + Nicotinamide adenine dinucleotide phosphate  (cytosol)
   Genes: SFVA6_RS00785
   MetaNetX MNXR26768

7. biotin-carboxyl-carrier-protein:carbon-dioxide ligase (ADP-forming)
   Holocarboxylase (biotin covalent bound to Lys residue of apoC) + ATP + Bicarbonate => ADP + Carboxybiotin-carboxyl-carrier protein + proton + hydrogenphosphate  (cytosol)
   Genes: SFVA6_RS03885 and unknown gene and SFVA6_RS20735 and SFVA6_RS03880

8. Malonyl-CoA methyltransferase BioC, EC 2.1.1.197
   S-Adenosyl-L-methionine + Malonyl-CoA => S-Adenosyl-L-homocysteine + Malonyl-CoA methyl ester  (cytosol)

9. Malonyl-CoA condensation catalyzed by FabH
   proton + Malonyl-[acyl-carrier protein] + Malonyl-CoA methyl ester => 3-ketoglutaryl-ACP methyl ester + Carbon dioxide + Coenzyme A  (cytosol)

10. 3-ketoacyl-ACP-reductase (FabG)
   3-ketoglutaryl-ACP methyl ester + proton + Nicotinamide adenine dinucleotide phosphate - reduced => 3-hydroxyglutaryl-ACP methyl ester + Nicotinamide adenine dinucleotide phosphate  (cytosol)

11. 3-hydroxyacyl-ACP-dehydratase (FabZ)
   3-hydroxyglutaryl-ACP methyl ester => Enoylglutaryl-ACP methyl ester + Water  (cytosol)

12. Enoyl-ACP-reductase (FabI)
   Enoylglutaryl-ACP methyl ester + proton + Nicotinamide adenine dinucleotide phosphate - reduced => Glutaryl-ACP methyl ester + Nicotinamide adenine dinucleotide phosphate  (cytosol)

13. Glutaryl-ACP condensation catalyzed by FabB or FabF
   Glutaryl-ACP methyl ester + proton + Malonyl-[acyl-carrier protein] => 3-ketopimeloyl-ACP methyl ester + acyl carrier protein + Carbon dioxide  (cytosol)

14. 3-ketoacyl-ACP-reductase (FabG)
   3-ketopimeloyl-ACP methyl ester + proton + Nicotinamide adenine dinucleotide phosphate - reduced => 3-hydroxypimeloyl-ACP methyl ester + Nicotinamide adenine dinucleotide phosphate  (cytosol)

15. 3-hydroxyacyl-ACP-dehydratase (FabZ)
   3-hydroxypimeloyl-ACP methyl ester => Enoylpimeloyl-ACP methyl ester + Water  (cytosol)

16. Enoyl-ACP-reductase (FabI)
   Enoylpimeloyl-ACP methyl ester + proton + Nicotinamide adenine dinucleotide phosphate - reduced => Nicotinamide adenine dinucleotide phosphate + Pimeloyl-ACP methyl ester  (cytosol)

17. Cleavage of ester from pimeloyl-ACP methyl ester (BioH), EC 3.1.1.85
   Water + Pimeloyl-ACP methyl ester => proton + methanol + Pimeloyl-ACP  (cytosol)
   Genes: 766145.3.4976_4.peg

Genes: 766145.3.1202.peg, SFVA6_RS00785, SFVA6_RS03885, SFVA6_RS20735, SFVA6_RS03880, 766145.3.1203.peg, 766145.3.1206.peg, 766145.3.1977.peg, 766145.3.4976_4.peg